Pantothenate and CoA biosynthesis in Bacillus mycoides
Subsystem of KBase model GCF_000832605.1, a genome-scale metabolic model of Bacillus mycoides. It holds 11 reactions and 14 genes.
The model file names no subsystems; reactions are grouped by the subsystem or pathway that their identifiers have in BiGG, VMH, KEGG or MetaCyc, so a group may be only a fragment of its pathway.

- CoA + apo-ACP <-> Adenosine 3-5-bisphosphate + ACP in the cytosol. CoA:apo-[acyl-carrier-protein] pantetheinephosphotransferase (EC 2.7.8.-, 2.7.8.7), encoded by BG05_RS03075.
- ATP + PAN <-> ADP + H+ + 4-phosphopantothenate in the cytosol. ATP:pantothenate 4'-phosphotransferase (EC 2.7.1.33), encoded by BG05_RS04045 or BG05_RS17290.
- CTP + L-Cysteine + 4-phosphopantothenate -> PPi + CMP + 2 H+ + (R)-4'-Phosphopantothenoyl-L-cysteine in the cytosol. (R)-4'-Phosphopantothenate:L-cysteine ligase (EC 6.3.2.5), encoded by BG05_RS12560 and BG05_RS17185 and BG05_RS15420.
- H+ + (R)-4'-Phosphopantothenoyl-L-cysteine -> CO2 + Phosphopantetheine in the cytosol. N-[(R)-4'-Phosphopantothenoyl]-L-cysteine carboxy-lyase (EC 4.1.1.36), encoded by BG05_RS12560 and BG05_RS17185 and BG05_RS15420.
- ATP + Phosphopantetheine <-> PPi + Dephospho-CoA in the cytosol. ATP:pantetheine-4'-phosphate adenylyltransferase (EC 2.7.7.3), encoded by BG05_RS12255.
- ATP + Dephospho-CoA -> ADP + CoA + H+ in the cytosol. ATP:dephospho-CoA 3'-phosphotransferase (EC 2.7.1.24), encoded by BG05_RS09095.
- ATP + L-Cysteine + 4-phosphopantothenate -> PPi + AMP + 2 H+ + (R)-4'-Phosphopantothenoyl-L-cysteine in the cytosol. (R)-4'-Phosphopantothenate:L-cysteine ligase (EC 6.3.2.5, 6.3.2.51), encoded by BG05_RS12560 and BG05_RS17185 and BG05_RS15420.
- NADP + Pantoate <-> NADPH + H+ + 2-Dehydropantoate in the cytosol. (R)-Pantoate:NADP+ 2-oxidoreductase (EC 1.1.1.169), encoded by (BG05_RS24090 and BG05_RS22250) or (BG05_RS12300 and BG05_RS22160).
- H2O + 3-Methyl-2-oxobutanoate + 5-10-Methylenetetrahydrofolate <-> Tetrahydrofolate + 2-Dehydropantoate in the cytosol. 5,10-Methylenetetrahydrofolate:3-methyl-2-oxobutanoate hydroxymethyltransferase (EC 2.1.2.11), encoded by BG05_RS23385.
- NADPH + H+ + ALCTT <-> NADP + 2,3-Dihydroxy-isovalerate in the cytosol. 2,3-Dihydroxy-3-methylbutanoate:NADP+ oxidoreductase (isomerizing) (EC 1.1.1.86), encoded by BG05_RS24090 and BG05_RS22250.
- 2,3-Dihydroxy-isovalerate -> H2O + 3-Methyl-2-oxobutanoate in the cytosol. 2,3-Dihydroxy-3-methylbutanoate hydro-lyase (EC 4.2.1.9), encoded by BG05_RS22245.